One subsystem of AGORA2 Escherichia coli DEC6C, a genome-scale metabolic model of Escherichia coli DEC6C, version 2.01: 3 reactions and 1 gene.

1. 3-fluorocyclohexadiene-cis,cis-1,2-diol-1-carboxylate:NAD+oxidoreductase (decarboxylating)
   3-Fluorocyclohexadiene-cis,cis-1,2-diol-1-carboxylate + NAD+ → 3-Fluorocatechol + CO2 + NADH  (cytosol)
   Genes: WP_000347651.1

2. 4-fluorocyclohexadiene-cis,cis-1,2-diol-1-carboxylate:NAD+oxidoreductase (decarboxylating)
   4-Fluorocyclohexadiene-cis,cis-1,2-diol-1-carboxylate + NAD+ ⇌ 4-Fluorocatechol + CO2 + NADH  (cytosol)
   Genes: WP_000347651.1

3. 5-Fluorocyclohexadiene-cis,cis-1,2-diol-1-carboxylate:NAD+oxidoreductase (decarboxylating)
   5-Fluorocyclohexadiene-cis,cis-1,2-diol-1-carboxylate + NAD+ ⇌ 4-Fluorocatechol + CO2 + NADH  (cytosol)
   Genes: WP_000347651.1

Subsystem: Fluorobenzoate degradation